1357994.3 (emmamglass/PATHGENN): Starch and sucrose metabolism
Organism: Campylobacter jejuni subsp. jejuni 00-2425
3 reactions and 2 genes.
The model file names no subsystems; reactions are grouped by the subsystem or pathway that their identifiers have in BiGG, VMH, KEGG or MetaCyc, so a group may be only a fragment of its pathway.
The model names genes by KEGG entries, such as elp:P12B_c3817. These are probably homologs, not this organism's own genes.

1. Maltose-6'-phosphate 6-phosphoglucohydrolase (rxn15075_c), EC 3.2.1.122
   maltose-6-phosphate + H2O ⇌ ALPHA-D-GLUCOSE + 6-O-phosphonato-alpha-D-glucopyranose  (cytosol)
   Genes: elp:P12B_c3817

2. Alpha,Alpha-Trehalose-6-Phosphate Phosphoglucohydrolase (rxn15073_c), EC 3.2.1.122
   Trehalose 6-phosphate + H2O ⇌ ALPHA-D-GLUCOSE + 6-O-phosphonato-alpha-D-glucopyranose  (cytosol)
   Genes: elp:P12B_c3817

3. UDP glucuronic epimerase (rxn38824_c), EC 5.1.3.6
   UDPglucuronate ⇌ UDPgalacturonate  (cytosol)
   Genes: deo:CAY53_10930